EMBL GEMs Bacillus jeddahensis JCE: Murein Biosynthesis
Organism: Bacillus jeddahensis JCE
7 reactions and 5 genes.
The model file names no subsystems; reactions are grouped by the subsystem or pathway that their identifiers have in BiGG, VMH, KEGG or MetaCyc, so a group may be only a fragment of its pathway.

1. Murein polymerizing transglycosylase (MPTG)
   2 Undecaprenyl-diphospho-N-acetylmuramoyl-(N-acetylglucosamine)-L-ala-D-glu-meso-2,6-diaminopimeloyl-D-ala-D-ala [cytosol] → 2 H+ [cytosol] + 2 Undecaprenyl diphosphate [cytosol] + Two linked disacharide pentapeptide murein units (uncrosslinked, middle of chain) [periplasm]
   Genes: WP_040204849.1 or WP_040206863.1

2. Murein crosslinking transpeptidase 1A:(A2pm->D-ala) (periplasm) (MCTP1App)
   Two linked disacharide pentapeptide murein units (uncrosslinked, middle of chain) → D-Alanine + Two disacharide linked murein units, pentapeptide crosslinked tetrapeptide (A2pm->D-ala) (middle of chain)  (periplasm)
   Genes: WP_040207080.1 or WP_040209585.1

3. Murein D,D-carboxypeptidase (murein5px4p) (periplasm) (MDDCP1pp), EC 3.4.16.4
   H2O + Two disacharide linked murein units, pentapeptide crosslinked tetrapeptide (A2pm->D-ala) (middle of chain) → D-Alanine + Two disacharide linked murein units, tetrapeptide corsslinked tetrapeptide (A2pm->D-ala) (middle of chain)  (periplasm)
   Genes: WP_052353820.1

4. Murein crosslinking transpeptidase 1B:(A2pm->A2pm) (periplasm) (MCTP1Bpp)
   Two linked disacharide pentapeptide murein units (uncrosslinked, middle of chain) → D-Alanyl-D-alanine + Two disacharide linked murein units, pentapeptide corsslinked tripeptide (A2pm->A2pm) (middle of chain)  (periplasm)
   Genes: WP_040207080.1

5. Murein L,D-carboxypeptidase (murein5px3p) (periplasm) (MLDCP3App), EC 3.4.17.13
   H2O + Two disacharide linked murein units, pentapeptide corsslinked tripeptide (A2pm->A2pm) (middle of chain) → D-Alanyl-D-alanine + Two disacharide linked murein units, tripeptide crosslinked tripeptide (A2pm->A2pm) (middle of chain)  (periplasm)

6. Murein D,D-carboxypeptidase (murein5p5p) (periplasm) (MDDCP3pp), EC 3.4.16.4
   H2O + Two linked disacharide pentapeptide murein units (uncrosslinked, middle of chain) → D-Alanine + Two linked disacharide pentapeptide and tetrapeptide murein units (uncrosslinked, middle of chain)  (periplasm)
   Genes: WP_052353820.1

7. Murein D,D-carboxypeptidase (murein5p4p) (periplasm) (MDDCP4pp), EC 3.4.16.4
   H2O + Two linked disacharide pentapeptide and tetrapeptide murein units (uncrosslinked, middle of chain) → D-Alanine + Two linked disacharide tetrapeptide murein units (uncrosslinked, middle of chain)  (periplasm)
   Genes: WP_052353820.1

Genes: WP_040207080.1, WP_040209585.1, WP_052353820.1, WP_040204849.1, WP_040206863.1